CHCC10675 (Chrats-Melkonian/mi_cheese): Sulfur metabolism
Organism: an organism or community that the file does not name
3 reactions and 1 gene.
The model file names no subsystems; reactions are grouped by the subsystem or pathway that their identifiers have in BiGG, VMH, KEGG or MetaCyc, so a group may be only a fragment of its pathway.

reaction | equation | compartment | EC | gene rule | PMID
Metanesulfonate reductase  NADPH2 | 3 H2O + 3 NADP+ + Methanethiol <=> 4 H+ + Methanesulfonate + 3 NADPH | cytosol | 1.8.2.2 | - | -
Thiosulfate Reductase | 2 Reduced glutathione + Thiosulfate <=> Oxidized glutathione + Hydrogen sulfide + Sulfite | cytosol | 2.8.1.3 | - | -
Sulfite reductase (NADPH2) | 5 H+ + 3 NADPH + Sulfite => 3 H2O + Hydrogen sulfide + 3 NADP+ | cytosol | 1.8.1.2 | CHCC10675_ID_27_28 | -